Cysteine Metabolism in an organism or community that the file does not name
Subsystem of JX_bin_36_pep (JianfengLiu1/Biohydrogen_GEMs_iMeta), a genome-scale metabolic model of an organism or community that the file does not name. It holds 6 reactions and 6 genes.
The model file names no subsystems; reactions are grouped by the subsystem or pathway that their identifiers have in BiGG, VMH, KEGG or MetaCyc, so a group may be only a fragment of its pathway.

reaction | equation | compartment | EC | gene rule | PMID
AMPTASECG: Alanyl aminopeptidase (cys-gly) | Cys Gly + H2O -> L-Cysteine + Glycine | cytosol | 3.4.11.1, 3.4.11.2, 3.4.11.23, 3.4.13.-, 3.4.13.18 | JX_bin_36_GM001188 or JX_bin_36_GM001790 | -
SERAT: Serine O-acetyltransferase | Acetyl-CoA + L-Serine <-> O-Acetyl-L-serine + CoA | cytosol | 2.3.1.30 | JX_bin_36_GM001558 | -
AHSERL4: Cysteine synthase  Thiosulfate | O-Acetyl-L-serine + Reduced thioredoxin + Thiosulfate -> Acetate + L-Cysteine + H+ + Sulfite + Oxidized thioredoxin | cytosol | 2.5.1.47, 2.5.1.49, 4.2.99.8 | JX_bin_36_GM000661 | -
SULR: Sulfite reductase (NADPH2) | 5 H+ + 3 NADPH + Sulfite -> 3 H2O + Hydrogen sulfide + 3 NADP+ | cytosol | 1.8.1.2 | JX_bin_36_GM001304 | -
CYSS: Cysteine synthase | O-Acetyl-L-serine + Hydrogen sulfide -> Acetate + L-Cysteine + H+ | cytosol | 2.5.1.47, 2.5.1.65 | JX_bin_36_GM000311 or JX_bin_36_GM000661 | -
CYSS_2: Cysteine synthase | O-Acetyl-L-serine + Hydrogen sulfide -> Acetate + L-Cysteine + H+ | cytosol | 2.5.1.47, 2.5.1.65 | JX_bin_36_GM000661 | -

Genes: JX_bin_36_GM000661, JX_bin_36_GM001188, JX_bin_36_GM001790, JX_bin_36_GM000311, JX_bin_36_GM001558, JX_bin_36_GM001304